A KEGG organism pathway
Organism: Streptomyces alfalfae (Prokaryotes > Bacteria > Actinomycetota > Streptomyces)
Derived from the reference map by orthology, which does not show that the pathway is active here.

## Reaction sequence 1
1. Sulfate => Adenylyl sulfate. ATP + Sulfate <=> Diphosphate + Adenylyl sulfate (R00529, EC 2.7.7.4). Catalysed by sulfate adenylyltransferase subunit 1: A7J05_08470; sulfate adenylyltransferase subunit 2: A7J05_08465.
2. Adenylyl sulfate => 3'-Phosphoadenylyl sulfate. ATP + Adenylyl sulfate <=> ADP + 3'-Phosphoadenylyl sulfate (R00509, EC 2.7.1.25). Catalysed by adenylylsulfate kinase: A7J05_08460.
3. 3'-Phosphoadenylyl sulfate => Sulfite. Thioredoxin + 3'-Phosphoadenylyl sulfate <=> Thioredoxin disulfide + Sulfite + Adenosine 3',5'-bisphosphate (R02021, EC 1.8.4.8). Catalysed by phosphoadenosine phosphosulfate reductase: A7J05_08455.
4. Sulfite => Hydrogen sulfide. Hydrogen sulfide + 6 Oxidized ferredoxin + 3 H2O <=> Sulfite + 6 Reduced ferredoxin + 6 H+ (R00859, EC 1.8.7.1). Catalysed by sulfite reductase (ferredoxin): A7J05_08445.

## Further reactions
  Hydrogen sulfide => L-Cysteine. O-Acetyl-L-serine + Hydrogen sulfide <=> L-Cysteine + Acetate (R00897, EC 2.5.1.47). Catalysed by cysteine synthase: A7J05_31005.

## Other genes on the map
  A7J05_14635: thiosulfate dehydrogenase (quinone) large subunit [K16937; EC 1.8.5.2]
  A7J05_16890: thiosulfate dehydrogenase (quinone) large subunit [K16937; EC 1.8.5.2]
  A7J05_20195: thiosulfate dehydrogenase (quinone) large subunit [K16937; EC 1.8.5.2]

This pathway is Sulfur cycle - Streptomyces alfalfae.
KEGG pathway ssia01320
Class: Pathway map

Sulfur is one of the six most common chemical elements CHNOPS that constitute living organisms. This map shows a biogeochemical cycle of sulfur compounds and how different microorganisms are responsible for chemical transformations under different environments including atmospheric, hydrospheric and lithospheric environments. Details of chemical reactions and responsible enzymes are shown in map00920 for Sulfur metabolism. Here chemical transformations are represented by KEGG modules, including sulfur reduction from elemental sulfur to hydrogen sulfide by sulfur-reducing bacteria and archaea, sulfide oxidation from hydrogen sulfide to elemental sulfur by sulfur-oxidizing phototrophs, sulfur oxidataion from thiosulfate to sulfate by sulfur-oxidizing chemotrophs, dissimilatory sulfate reduction by sulfate-reducing bacteria and archaea, and assimilatory sulfate reduction by both prokaryotes and eukaryotes excluding animals.

## Modules complete in this genome
  Assimilatory sulfate reduction, sulfate => H2S (M00176)
